beta-D-glucuronide and D-glucuronate degradation in an organism or community that the file does not name
Subsystem of L_lactis_NZ9000 (DriesClose/Validation-PaRMMoSaHN), a genome-scale metabolic model of an organism or community that the file does not name. It holds 4 reactions and 1 gene.

reaction | equation | compartment | EC | gene rule | PMID
rxn01080_c0: D-glucuronate aldose-ketose-isomerase | Glucuronate <=> D-Fructuronate | cytosol | 5.3.1.12 | KDHFCO_04510 | -
rxn15213_c0: D-glucuronate aldose-ketose-isomerase | beta-D-Glucuronic acid <=> D-Fructuronate | cytosol | 5.3.1.12 | KDHFCO_04510 | -
rxn01457_c0: D-Galacturonate aldose-ketose-isomerase | D-Galacturonate <=> D-Tagaturonate | cytosol | 5.3.1.12 | KDHFCO_04510 | -
rxn15293_c0: D-Galacturonate aldose-ketose-isomerase | galacturonate <=> D-Tagaturonate | cytosol | 5.3.1.12 | KDHFCO_04510 | -